EMBL GEMs Megasphaera paucivorans DSM 16981: Folate biosynthesis
Organism: Megasphaera paucivorans DSM 16981
3 reactions and 2 genes.
The model file names no subsystems; reactions are grouped by the subsystem or pathway that their identifiers have in BiGG, VMH, KEGG or MetaCyc, so a group may be only a fragment of its pathway.

- Dihydroneopterin -> Glycolaldehyde + 2 Amino 4 hydroxy 6 hydroxymethyl 7 8 dihydropteridine in the cytosol. Dihydroneopterin aldolase, encoded by WP_091647131.1.
- 4-Aminobenzoate + 2 Amino 4 hydroxy 6 hydroxymethyl 7 8 dihydropteridine -> Dihydropteroate + H2O in the cytosol. Dihydropteroate synthase, encoded by WP_091647133.1.
- Chorismate + Ammonium -> 4-amino-4-deoxychorismate + H2O in the cytosol. PABB (EC 2.6.1.85), no gene assigned.

Genes: WP_091647131.1, WP_091647133.1